AGORA2 Escherichia coli 3006: Glycerophospholipid metabolism (part 2 of 2)
Organism: Escherichia coli 3006
205 reactions and 71 genes.

105. isotetradecanoyl-glycerol-3-phosphate O-acyltransferase, EC 2.3.1.15
   Glycerol 3-phosphate + H+ + fa1coa,Iso-C14:0 CoA Isotetradecanoyl-CoA => 1-isotetradecanoyl-sn-glycerol 3-phosphate (12-methyl-tridecanoyl, iso-C14) + CoA  (cytosol)
   Genes: (WP_001272796.1 or EC3006_RS02255) or (EC3006_RS07055 and EC3006_RS17170)

106. isotetradecanoyl-1-acylglycerol-3-phosphate O-acyltransferase, EC 2.3.1.51
   1-isotetradecanoyl-sn-glycerol 3-phosphate (12-methyl-tridecanoyl, iso-C14) + fa1coa,Iso-C14:0 CoA Isotetradecanoyl-CoA => CoA + H+ + 1,2-diisotetradecanoyl-sn-glycerol 3-phosphate (12-methyl-tridecanoyl, iso-C14)  (cytosol)
   Genes: WP_000965712.1 or EC3006_RS07250 or WP_001488409.1

107. isotetradecanoyl-phosphatidate cytidylyltransferase, EC 2.7.7.41
   CTP + H+ + 1,2-diisotetradecanoyl-sn-glycerol 3-phosphate (12-methyl-tridecanoyl, iso-C14) => CDP-1,2-diisotetradecanoylglycerol (12-methyl-tridecanoyl, iso-C14) + Diphosphate  (cytosol)
   Genes: WP_000922446.1 or EC3006_RS22015

108. isotetradecanoyl-CDPdiacylglycerolsn-glycerol-3-phosphate 3-phosphatidyltransferase, EC 2.7.8.5
   CDP-1,2-diisotetradecanoylglycerol (12-methyl-tridecanoyl, iso-C14) + Glycerol 3-phosphate => CMP + H+ + Phosphatidylglycerophosphate (12-methyltridecanoyl, iso-C14)  (cytosol)
   Genes: EC3006_RS13000 or WP_001160187.1

109. isotetradecanoyl-Phosphatidylglycerophosphate phosphohydrolase, EC 3.1.3.27
   H2O + Phosphatidylglycerophosphate (12-methyltridecanoyl, iso-C14) => Phosphatidylglycerol (12-methyltridecanoyl, iso-C14) + phosphate  (cytosol)
   Genes: (EC3006_RS20815 or WP_000154044.1) or (WP_001256538.1 or EC3006_RS15935)

110. isotetradecanoyl-CDPdiacylglycerol-serine O-phosphatidyltransferase, EC 2.7.8.8
   CDP-1,2-diisotetradecanoylglycerol (12-methyl-tridecanoyl, iso-C14) + L-serine => CMP + H+ + Phosphatidylserine (12-methyl-tridecanoyl, iso-C14)  (cytosol)
   Genes: EC3006_RS09125

111. isotetradecanoyl-phosphatidylserine decarboxylase, EC 4.1.1.65
   H+ + Phosphatidylserine (12-methyl-tridecanoyl, iso-C14) => CO2 + Phosphatidylethanolamine (12-methyl-tridecanoyl, iso-C14)  (cytosol)
   Genes: EC3006_RS01730

112. isopentadecanoyl-glycerol-3-phosphate O-acyltransferase, EC 2.3.1.15
   Glycerol 3-phosphate + H+ + fa3coa,Iso-C15:0 CoA Isopentadecanoyl-CoA => 1-isopentadecanoyl-sn-glycerol 3-phosphate (13-methyl-tetradecanoyl, iso-C15) + CoA  (cytosol)
   Genes: (WP_001272796.1 or EC3006_RS02255) or (EC3006_RS17170 and EC3006_RS07055)

113. isopentadecanoyl-1-acylglycerol-3-phosphate O-acyltransferase, EC 2.3.1.51
   1-isopentadecanoyl-sn-glycerol 3-phosphate (13-methyl-tetradecanoyl, iso-C15) + fa3coa,Iso-C15:0 CoA Isopentadecanoyl-CoA => CoA + H+ + 1,2-diisopentadecanoyl-sn-glycerol 3-phosphate (13-methyl-tetradecanoyl, iso-C15)  (cytosol)
   Genes: WP_001488409.1 or WP_000965712.1 or EC3006_RS07250

114. isopentadecanoyl-phosphatidate cytidylyltransferase, EC 2.7.7.41
   CTP + H+ + 1,2-diisopentadecanoyl-sn-glycerol 3-phosphate (13-methyl-tetradecanoyl, iso-C15) => CDP-1,2-diisopentadecanoylglycerol (13-methyl-tetradecanoyl, iso-C15) + Diphosphate  (cytosol)
   Genes: EC3006_RS22015 or WP_000922446.1

115. isopentadecanoyl-CDPdiacylglycerolsn-glycerol-3-phosphate 3-phosphatidyltransferase, EC 2.7.8.5
   CDP-1,2-diisopentadecanoylglycerol (13-methyl-tetradecanoyl, iso-C15) + Glycerol 3-phosphate => CMP + H+ + Phosphatidylglycerophosphate (13-methyltetradecanoyl, iso-C15)  (cytosol)
   Genes: EC3006_RS13000 or WP_001160187.1

116. isopentadecanoyl-Phosphatidylglycerophosphate phosphohydrolase, EC 3.1.3.27
   H2O + Phosphatidylglycerophosphate (13-methyltetradecanoyl, iso-C15) => Phosphatidylglycerol (13-methyltetradecanoyl, iso-C15) + phosphate  (cytosol)
   Genes: (EC3006_RS20815 or WP_000154044.1) or (WP_001256538.1 or EC3006_RS15935)

117. isopentadecanoyl-CDPdiacylglycerol-serine O-phosphatidyltransferase, EC 2.7.8.8
   CDP-1,2-diisopentadecanoylglycerol (13-methyl-tetradecanoyl, iso-C15) + L-serine => CMP + H+ + Phosphatidylserine (13-methyl-tetradecanoyl, iso-C15)  (cytosol)
   Genes: EC3006_RS09125

118. isopentadecanoyl-phosphatidylserine decarboxylase, EC 4.1.1.65
   H+ + Phosphatidylserine (13-methyl-tetradecanoyl, iso-C15) => CO2 + Phosphatidylethanolamine (13-methyl-tetradecanoyl, iso-C15)  (cytosol)
   Genes: EC3006_RS01730

119. isohexadecanoyl-glycerol-3-phosphate O-acyltransferase, EC 2.3.1.15
   Glycerol 3-phosphate + H+ + fa6coa,Iso-C16:0 CoA Isohexadecanoyl-CoA => 1-isohexadecanoyl-sn-glycerol 3-phosphate (14-methyl-pentadecanoyl, iso-C16) + CoA  (cytosol)
   Genes: (EC3006_RS02255 or WP_001272796.1) or (EC3006_RS07055 and EC3006_RS17170)

120. isohexadecanoyl-1-acylglycerol-3-phosphate O-acyltransferase, EC 2.3.1.51
   1-isohexadecanoyl-sn-glycerol 3-phosphate (14-methyl-pentadecanoyl, iso-C16) + fa6coa,Iso-C16:0 CoA Isohexadecanoyl-CoA => CoA + H+ + 1,2-diisohexadecanoyl-sn-glycerol 3-phosphate (14-methyl-pentadecanoyl, iso-C16)  (cytosol)
   Genes: WP_001488409.1 or WP_000965712.1 or EC3006_RS07250

121. isohexadecanoyl-phosphatidate cytidylyltransferase, EC 2.7.7.41
   CTP + H+ + 1,2-diisohexadecanoyl-sn-glycerol 3-phosphate (14-methyl-pentadecanoyl, iso-C16) => CDP-1,2-diisohexadecanoylglycerol (14-methyl-pentadecanoyl, iso-C16) + Diphosphate  (cytosol)
   Genes: WP_000922446.1 or EC3006_RS22015

122. isohexadecanoyl-CDPdiacylglycerolsn-glycerol-3-phosphate 3-phosphatidyltransferase, EC 2.7.8.5
   CDP-1,2-diisohexadecanoylglycerol (14-methyl-pentadecanoyl, iso-C16) + Glycerol 3-phosphate => CMP + H+ + Phosphatidylglycerophosphate (14-methylpentadecanoyl, iso-C16)  (cytosol)
   Genes: WP_001160187.1 or EC3006_RS13000

123. isohexadecanoyl-Phosphatidylglycerophosphate phosphohydrolase, EC 3.1.3.27
   H2O + Phosphatidylglycerophosphate (14-methylpentadecanoyl, iso-C16) => Phosphatidylglycerol (14-methylpentadecanoyl, iso-C16) + phosphate  (cytosol)
   Genes: (WP_000154044.1 or EC3006_RS20815) or (EC3006_RS15935 or WP_001256538.1)

124. isohexadecanoyl-CDPdiacylglycerol-serine O-phosphatidyltransferase, EC 2.7.8.8
   CDP-1,2-diisohexadecanoylglycerol (14-methyl-pentadecanoyl, iso-C16) + L-serine => CMP + H+ + Phosphatidylserine (14-methyl-pentadecanoyl, iso-C16)  (cytosol)
   Genes: EC3006_RS09125

125. isohexadecanoyl-phosphatidylserine decarboxylase, EC 4.1.1.65
   H+ + Phosphatidylserine (14-methyl-pentadecanoyl, iso-C16) => CO2 + Phosphatidylethanolamine (14-methyl-pentadecanoyl, iso-C16)  (cytosol)
   Genes: EC3006_RS01730

126. isoheptadecanoyl-glycerol-3-phosphate O-acyltransferase, EC 2.3.1.15
   Glycerol 3-phosphate + fa11coa, Iso-C17:0 CoA Isoheptadecanoyl-CoA => 1-isoheptadecanoyl-sn-glycerol 3-phosphate (15-methyl-hexadecanoyl, iso-C17) + CoA  (cytosol)
   Genes: (WP_001272796.1 or EC3006_RS02255) or (EC3006_RS17170 and EC3006_RS07055)

127. isoheptadecanoyl-1-acylglycerol-3-phosphate O-acyltransferase, EC 2.3.1.51
   1-isoheptadecanoyl-sn-glycerol 3-phosphate (15-methyl-hexadecanoyl, iso-C17) + fa11coa, Iso-C17:0 CoA Isoheptadecanoyl-CoA => CoA + 1,2-diisoheptadecanoyl-sn-glycerol 3-phosphate (15-methyl-hexadecanoyl, iso-C17)  (cytosol)
   Genes: WP_001488409.1 or WP_000965712.1 or EC3006_RS07250

128. isoheptadecanoyl-phosphatidate cytidylyltransferase, EC 2.7.7.41
   CTP + H+ + 1,2-diisoheptadecanoyl-sn-glycerol 3-phosphate (15-methyl-hexadecanoyl, iso-C17) => CDP-1,2-diisoheptadecanoylglycerol (15-methyl-hexadecanoyl, iso-C17) + Diphosphate  (cytosol)
   Genes: WP_000922446.1 or EC3006_RS22015

129. isoheptadecanoyl-CDPdiacylglycerolsn-glycerol-3-phosphate 3-phosphatidyltransferase, EC 2.7.8.5
   CDP-1,2-diisoheptadecanoylglycerol (15-methyl-hexadecanoyl, iso-C17) + Glycerol 3-phosphate => CMP + H+ + Phosphatidylglycerophosphate (15-methyl-hexadecanoyl, iso-C17)  (cytosol)
   Genes: WP_001160187.1 or EC3006_RS13000

130. isoheptadecanoyl-Phosphatidylglycerophosphate phosphohydrolase, EC 3.1.3.27
   H2O + Phosphatidylglycerophosphate (15-methyl-hexadecanoyl, iso-C17) => Phosphatidylglycerol (15-methyl-hexadecanoyl, iso-C17) + phosphate  (cytosol)
   Genes: (WP_000154044.1 or EC3006_RS20815) or (EC3006_RS15935 or WP_001256538.1)

131. isoheptadecanoyl-CDPdiacylglycerol-serine O-phosphatidyltransferase, EC 2.7.8.8
   CDP-1,2-diisoheptadecanoylglycerol (15-methyl-hexadecanoyl, iso-C17) + L-serine => CMP + H+ + Phosphatidylserine (15-methyl-hexadecanoyl, iso-C17)  (cytosol)
   Genes: EC3006_RS09125

132. isoheptadecanoyl-phosphatidylserine decarboxylase, EC 4.1.1.65
   H+ + Phosphatidylserine (15-methyl-hexadecanoyl, iso-C17) => CO2 + Phosphatidylethanolamine (15-methyl-hexadecanoyl, iso-C17)  (cytosol)
   Genes: EC3006_RS01730

133. glycerol-3-phosphate cytidylyltransferase, EC 2.7.7.39
   CTP + Glycerol 3-phosphate + H+ => CDPglycerol + Diphosphate  (cytosol)
   Genes: WP_000859525.1 or EC3006_RS21545

134. Glycerol-3-Phosphate Dehydrogenase (NAD), EC 1.1.1.94
   Glycerol 3-phosphate + NAD+ <=> Dihydroxyacetone phosphate + H+ + NADH  (cytosol)
   Genes: EC3006_RS04295 or EC3006_RS04295

135. Alkaline Phosphatase, EC 3.1.3.1
   Dihydroxyacetone phosphate + H2O => glycerone + phosphate  (cytosol)
   Genes: (WP_001487805.1 or EC3006_RS20980) or WP_000985541.1

136. Acyl-CoA:glycerone-phosphate O-acyltransferase
   Acyl coenzyme A + Dihydroxyacetone phosphate <=> 1-acylglycerone 3-phosphate(2-) + CoA + H+  (cytosol)
   Genes: EC3006_RS02400 or WP_001122789.1

137. glycerol-3-phosphate dehydrogenase (NADP), EC 1.1.1.94
   Glycerol 3-phosphate + NADP+ => Dihydroxyacetone phosphate + H+ + NADPH  (cytosol)
   Genes: EC3006_RS04295 or EC3006_RS04295

138. glycerol-3-phosphate dehydrogenase (ubiquinone-8), EC 1.1.99.5
   Glycerol 3-phosphate + Ubiquinone-8 => Dihydroxyacetone phosphate + Ubiquinol-8  (cytosol)
   Genes: WP_000448141.1

139. glycerol-3-phosphate dehydrogenase (menaquinone-8), EC 1.1.99.5
   Glycerol 3-phosphate + Menaquinone 8 => Dihydroxyacetone phosphate + Menaquinol 8  (cytosol)
   Genes: EC3006_RS05300 or (EC3006_RS11125 and (WP_001209908.1 or EC3006_RS11120))

140. glycerol-3-phosphate dehydrogenase (demethylmenaquinone-8), EC 1.1.99.5
   2-Demethylmenaquinone 8 + Glycerol 3-phosphate => 2-Demethylmenaquinol 8 + Dihydroxyacetone phosphate  (cytosol)
   Genes: EC3006_RS05300 or ((EC3006_RS11120 or WP_001209908.1) and EC3006_RS11125)

141. glycerol 3 phosphate dehydrogenase FAD irreversible
   FAD + Glycerol 3-phosphate => Dihydroxyacetone phosphate + FADH2  (cytosol)
   Genes: (EC3006_RS11120 or WP_001209908.1) or EC3006_RS05300 or EC3006_RS11125 or WP_000448141.1

142. Phosphatidylserine syntase (n-C14:0), EC 2.7.8.8
   CDP-1,2-ditetradecanoylglycerol + L-serine => CMP + H+ + phosphatidylserine (ditetradecanoyl, n-C14:0)  (cytosol)
   Genes: EC3006_RS09125

143. Phosphatidylserine decarboxylase (n-C14:0), EC 4.1.1.65
   H+ + phosphatidylserine (ditetradecanoyl, n-C14:0) => CO2 + phosphatidylethanolamine (ditetradecanoyl, n-C14:0)  (cytosol)
   Genes: EC3006_RS01730

144. N-Acyl-L-amino-acid amidohydrolase
   N-Acyl-L-amino acid + H2O <=> R total + H+ + L-2-Amino acid  (cytosol)
   Genes: WP_001277801.1

145. 6-carboxyhexanoate-CoA ligase, EC 6.2.1.14
   ATP + CoA + Pimelate => AMP + Pimeloyl-CoA + Diphosphate  (cytosol)

146. diacylglycerol kinase (n-C12:0), EC 2.7.1.107
   1,2-Diacyl-sn-glycerol (didodecanoyl, n-C12:0) + ATP => ADP + H+ + 1,2-didodecanoyl-sn-glycerol 3-phosphate  (cytosol)
   Genes: WP_000002907.1 or EC3006_RS02250

147. diacylglycerol kinase (n-C14:0), EC 2.7.1.107
   1,2-Diacyl-sn-glycerol (ditetradecanoyl, n-C14:0) + ATP => ADP + H+ + 1,2-ditetradecanoyl-sn-glycerol 3-phosphate  (cytosol)
   Genes: EC3006_RS02250 or WP_000002907.1

148. diacylglycerol kinase (n-C14:1), EC 2.7.1.107
   1,2-Diacyl-sn-glycerol (ditetradec-7-enoyl, n-C14:1) + ATP => ADP + H+ + 1,2-ditetradec-7-enoyl-sn-glycerol 3-phosphate  (cytosol)
   Genes: EC3006_RS02250 or WP_000002907.1

149. diacylglycerol kinase (n-C16:0), EC 2.7.1.107
   1,2-Diacyl-sn-glycerol (dihexadecanoyl, n-C16:0) + ATP => ADP + H+ + 1,2-dihexadecanoyl-sn-glycerol 3-phosphate  (cytosol)
   Genes: WP_000002907.1 or EC3006_RS02250

150. diacylglycerol kinase (n-C16:1), EC 2.7.1.107
   1,2-Diacyl-sn-glycerol (dihexadec-9-enoyl, n-C16:1) + ATP => ADP + H+ + 1,2-dihexadec-9-enoyl-sn-glycerol 3-phosphate  (cytosol)
   Genes: EC3006_RS02250 or WP_000002907.1

151. diacylglycerol kinase (n-C18:0), EC 2.7.1.107
   1,2-Diacyl-sn-glycerol (dioctadecanoyl, n-C18:0) + ATP => ADP + H+ + 1,2-dioctadecanoyl-sn-glycerol 3-phosphate  (cytosol)
   Genes: WP_000002907.1 or EC3006_RS02250

152. diacylglycerol kinase (n-C18:1), EC 2.7.1.107
   1,2-Diacyl-sn-glycerol (dioctadec-11-enoyl, n-C18:1) + ATP => ADP + H+ + 1,2-dioctadec-11-enoyl-sn-glycerol 3-phosphate  (cytosol)
   Genes: EC3006_RS02250 or WP_000002907.1

153. Ethanolamine-Phosphate Cytidylyltransferase, EC 2.7.7.14
   (2-Aminoethyl)phosphonate + CTP + H+ => CMP-2-aminoethylphosphonate + Diphosphate  (cytosol)
   Genes: EC3006_RS19840

154. Glycerophosphodiester Phosphodiesterase (Glycerophosphocholine), EC 3.1.4.2, 3.1.4.46
   sn-Glycero-3-phosphocholine + H2O => Choline + Glycerol 3-phosphate + H+  (cytosol)
   Genes: (WP_000768974.1 or EC3006_RS05190 or WP_000073590.1) or EC3006_RS11135

155. Choline dehydrogenase (NADP)
   Choline + NADP+ <=> betaine aldehyde + H+ + NADPH  (cytosol)
   Genes: WP_001058802.1 or EC3006_RS16170 or WP_000700809.1 or WP_000737345.1 or EC3006_RS04395 or EC3006_RS01220 or EC3006_RS15185

156. Phosphatidylcholine:Sterol O-Acyltransferase, EC 2.3.1.43
   cholesterol + Phosphatidylcholine => lysophosphatidylcholine + cholesterol ester  (cytosol)
   Genes: EC3006_RS19110 or WP_000118826.1

157. Lysolecithin 2,3-acylmutase
   2-Acyl-Sn-Glycero-3-Phosphocholine <=> lysophosphatidylcholine  (cytosol)
   Genes: WP_000071134.1 or EC3006_RS06470

158. anteisoheptadecanoyl-Diacylglycerol kinase, EC 2.7.1.107
   1,2-Dianteisoheptadecanoyl-sn-glycerol + ATP => ADP + H+ + 1,2-dianteisoheptadecanoyl-sn-glycerol 3-phosphate (14-methyl-hexadecanoyl, anteiso-C17)  (cytosol)
   Genes: WP_000002907.1 or EC3006_RS02250

159. anteisopentadecanoyl-Diacylglycerol kinase, EC 2.7.1.107
   1,2-Dianteisopentadecanoyl-sn-glycerol + ATP => ADP + H+ + 1,2-dianteisopentadecanoyl-sn-glycerol 3-phosphate (12-methyl-tetradecanoyl, anteiso-C15)  (cytosol)
   Genes: WP_000002907.1 or EC3006_RS02250

160. isoheptadecanoyl-Diacylglycerol kinase, EC 2.7.1.107
   1,2-Diisoheptadecanoyl-sn-glycerol + ATP => ADP + H+ + 1,2-diisoheptadecanoyl-sn-glycerol 3-phosphate (15-methyl-hexadecanoyl, iso-C17)  (cytosol)
   Genes: WP_000002907.1 or EC3006_RS02250

161. isohexadecanoyl-Diacylglycerol kinase, EC 2.7.1.107
   1,2-Diisohexadecanoyl-sn-glycerol + ATP => ADP + H+ + 1,2-diisohexadecanoyl-sn-glycerol 3-phosphate (14-methyl-pentadecanoyl, iso-C16)  (cytosol)
   Genes: WP_000002907.1 or EC3006_RS02250

162. isopentadecanoyl-Diacylglycerol kinase, EC 2.7.1.107
   1,2-Diisopentadecanoyl-sn-glycerol + ATP => ADP + H+ + 1,2-diisopentadecanoyl-sn-glycerol 3-phosphate (13-methyl-tetradecanoyl, iso-C15)  (cytosol)
   Genes: EC3006_RS02250 or WP_000002907.1

163. isotetradecanoyl-Diacylglycerol kinase, EC 2.7.1.107
   1,2-Diisotetradecanoyl-sn-glycerol + ATP => ADP + H+ + 1,2-diisotetradecanoyl-sn-glycerol 3-phosphate (12-methyl-tridecanoyl, iso-C14)  (cytosol)
   Genes: WP_000002907.1 or EC3006_RS02250

164. Lysophospholipase L1 (2-acylglycerophosphoethanolamine, n-C12:0), EC 3.1.1.5
   1-Acyl-sn-glycero-3-phosphoethanolamine (n-C12:0) + H2O => laurate + sn-Glycero-3-phosphoethanolamine + H+  (cytosol)
   Genes: EC3006_RS03250 or WP_000487654.1

165. Glycerophosphodiester phosphodiesterase (Glycerophosphoethanolamine), EC 3.1.4.46
   sn-Glycero-3-phosphoethanolamine + H2O => Ethanolamine + Glycerol 3-phosphate + H+  (cytosol)
   Genes: (WP_000073590.1 or WP_000768974.1 or EC3006_RS05190) or EC3006_RS11135

166. Lysophospholipase L1 (2-acylglycerophosphoethanolamine, n-C14:0), EC 3.1.1.5
   1-Acyl-sn-glycero-3-phosphoethanolamine (n-C14:0) + H2O => sn-Glycero-3-phosphoethanolamine + H+ + tetradecanoate (n-C14:0)  (cytosol)
   Genes: EC3006_RS03250 or WP_000487654.1

167. Lysophospholipase L1 (2-acylglycerophosphoethanolamine, n-C14:1), EC 3.1.1.5
   1-Acyl-sn-glycero-3-phosphoethanolamine (n-C14:1) + H2O => sn-Glycero-3-phosphoethanolamine + H+ + tetradecenoate (n-C14:1)  (cytosol)
   Genes: WP_000487654.1 or EC3006_RS03250

168. Lysophospholipase L1 (2-acylglycerophosphoethanolamine, n-C16:0), EC 3.1.1.5
   1-Acyl-sn-glycero-3-phosphoethanolamine (n-C16:0) + H2O => sn-Glycero-3-phosphoethanolamine + H+ + Hexadecanoate (n-C16:0)  (cytosol)
   Genes: WP_000487654.1 or EC3006_RS03250

169. Lysophospholipase L1 (2-acylglycerophosphoethanolamine, n-C16:1), EC 3.1.1.5
   1-Acyl-sn-glycero-3-phosphoethanolamine (n-C16:1) + H2O => sn-Glycero-3-phosphoethanolamine + H+ + Hexadecenoate (n-C16:1)  (cytosol)
   Genes: WP_000487654.1 or EC3006_RS03250

170. Lysophospholipase L1 (2-acylglycerophosphoethanolamine, n-C18:0), EC 3.1.1.5
   1-Acyl-sn-glycero-3-phosphoethanolamine (n-C18:0) + H2O => sn-Glycero-3-phosphoethanolamine + H+ + octadecanoate (n-C18:0)  (cytosol)
   Genes: EC3006_RS03250 or WP_000487654.1

171. Lysophospholipase L1 (2-acylglycerophosphoethanolamine, n-C18:1), EC 3.1.1.5
   1-Acyl-sn-glycero-3-phosphoethanolamine (n-C18:1) + H2O => sn-Glycero-3-phosphoethanolamine + H+ + octadecenoate (n-C18:1)  (cytosol)
   Genes: WP_000487654.1 or EC3006_RS03250

172. Lysophospholipase L1 (2-acylglycerophosphoglycerol, n-C12:0), EC 3.1.1.5
   1-Acyl-sn-glycero-3-phosphoglycerol (n-C12:0) + H2O => laurate + Glycerophosphoglycerol + H+  (cytosol)
   Genes: EC3006_RS03250 or WP_000487654.1

173. Glycerophosphodiester phosphodiesterase (Glycerophosphoglycerol), EC 3.1.4.46
   Glycerophosphoglycerol + H2O => Glycerol 3-phosphate + Glycerol + H+  (cytosol)
   Genes: (EC3006_RS05190 or WP_000768974.1 or WP_000073590.1) or EC3006_RS11135

174. Lysophospholipase L1 (2-acylglycerophosphoglycerol, n-C14:0), EC 3.1.1.5
   1-Acyl-sn-glycero-3-phosphoglycerol (n-C14:0) + H2O => Glycerophosphoglycerol + H+ + tetradecanoate (n-C14:0)  (cytosol)
   Genes: EC3006_RS03250 or WP_000487654.1

175. Lysophospholipase L1 (2-acylglycerophosphoglycerol, n-C14:1), EC 3.1.1.5
   1-Acyl-sn-glycero-3-phosphoglycerol (n-C14:1) + H2O => Glycerophosphoglycerol + H+ + tetradecenoate (n-C14:1)  (cytosol)
   Genes: WP_000487654.1 or EC3006_RS03250

176. Lysophospholipase L1 (2-acylglycerophosphoglycerol, n-C16:0), EC 3.1.1.5
   1-Acyl-sn-glycero-3-phosphoglycerol (n-C16:0) + H2O => Glycerophosphoglycerol + H+ + Hexadecanoate (n-C16:0)  (cytosol)
   Genes: WP_000487654.1 or EC3006_RS03250

177. Lysophospholipase L1 (2-acylglycerophosphoglycerol, n-C16:1), EC 3.1.1.5
   1-Acyl-sn-glycero-3-phosphoglycerol (n-C16:1) + H2O => Glycerophosphoglycerol + H+ + Hexadecenoate (n-C16:1)  (cytosol)
   Genes: EC3006_RS03250 or WP_000487654.1

178. Lysophospholipase L1 (2-acylglycerophosphoglycerol, n-C18:0), EC 3.1.1.5
   1-Acyl-sn-glycero-3-phosphoglycerol (n-C18:0) + H2O => Glycerophosphoglycerol + H+ + octadecanoate (n-C18:0)  (cytosol)
   Genes: EC3006_RS03250 or WP_000487654.1

179. Lysophospholipase L1 (2-acylglycerophosphoglycerol, n-C18:1), EC 3.1.1.5
   1-Acyl-sn-glycero-3-phosphoglycerol (n-C18:1) + H2O => Glycerophosphoglycerol + H+ + octadecenoate (n-C18:1)  (cytosol)
   Genes: EC3006_RS03250 or WP_000487654.1

180. Lysophospholipase L2 (2-acylglycerophosphotidate, n-C12:0), EC 3.1.1.5
   2-dodecanoyl-sn-glycerol 3-phosphate + H2O => laurate + Glycerol 3-phosphate + 2 H+  (cytosol)
   Genes: WP_000487654.1 or EC3006_RS03250

181. Lysophospholipase L2 (2-acylglycerophosphotidate, n-C14:0), EC 3.1.1.5
   2-tetradecanoyl-sn-glycerol 3-phosphate + H2O => Glycerol 3-phosphate + 2 H+ + tetradecanoate (n-C14:0)  (cytosol)
   Genes: EC3006_RS03250 or WP_000487654.1

182. Lysophospholipase L2 (2-acylglycerophosphotidate, n-C14:1), EC 3.1.1.5
   2-tetradec-7-enoyl-sn-glycerol 3-phosphate + H2O => Glycerol 3-phosphate + 2 H+ + tetradecenoate (n-C14:1)  (cytosol)
   Genes: EC3006_RS03250 or WP_000487654.1

183. Lysophospholipase L2 (2-acylglycerophosphotidate, n-C16:0), EC 3.1.1.5
   2-hexadecanoyl-sn-glycerol 3-phosphate + H2O => Glycerol 3-phosphate + 2 H+ + Hexadecanoate (n-C16:0)  (cytosol)
   Genes: EC3006_RS03250 or WP_000487654.1

184. Lysophospholipase L2 (2-acylglycerophosphotidate, n-C16:1), EC 3.1.1.5
   2-hexadec-9-enoyl-sn-glycerol 3-phosphate + H2O => Glycerol 3-phosphate + 2 H+ + Hexadecenoate (n-C16:1)  (cytosol)
   Genes: WP_000487654.1 or EC3006_RS03250

185. Lysophospholipase L2 (2-acylglycerophosphotidate, n-C18:0), EC 3.1.1.5
   2-octadecanoyl-sn-glycerol 3-phosphate + H2O => Glycerol 3-phosphate + 2 H+ + octadecanoate (n-C18:0)  (cytosol)
   Genes: WP_000487654.1 or EC3006_RS03250

186. Lysophospholipase L2 (2-acylglycerophosphotidate, n-C18:1), EC 3.1.1.5
   2-octadec-11-enoyl-sn-glycerol 3-phosphate + H2O => Glycerol 3-phosphate + 2 H+ + octadecenoate (n-C18:1)  (cytosol)
   Genes: WP_000487654.1 or EC3006_RS03250

187. Lysophospholipase L2 (2-acylglycerophosphoethanolamine, n-C12:0), EC 3.1.1.5
   2-Acyl-sn-glycero-3-phosphoethanolamine (n-C12:0) + H2O => laurate + sn-Glycero-3-phosphoethanolamine + H+  (cytosol)
   Genes: WP_000487654.1 or EC3006_RS03250

188. Lysophospholipase L2 (2-acylglycerophosphoethanolamine, n-C14:0), EC 3.1.1.5
   2-Acyl-sn-glycero-3-phosphoethanolamine (n-C14:0) + H2O => sn-Glycero-3-phosphoethanolamine + H+ + tetradecanoate (n-C14:0)  (cytosol)
   Genes: WP_000487654.1 or EC3006_RS03250

189. Lysophospholipase L2 (2-acylglycerophosphoethanolamine, n-C14:1), EC 3.1.1.5
   2-Acyl-sn-glycero-3-phosphoethanolamine (n-C14:1) + H2O => sn-Glycero-3-phosphoethanolamine + H+ + tetradecenoate (n-C14:1)  (cytosol)
   Genes: WP_000487654.1 or EC3006_RS03250

190. Lysophospholipase L2 (2-acylglycerophosphoethanolamine, n-C16:0), EC 3.1.1.5
   2-Acyl-sn-glycero-3-phosphoethanolamine (n-C16:0) + H2O => sn-Glycero-3-phosphoethanolamine + H+ + Hexadecanoate (n-C16:0)  (cytosol)
   Genes: WP_000487654.1 or EC3006_RS03250

191. Lysophospholipase L2 (2-acylglycerophosphoethanolamine, n-C16:1), EC 3.1.1.5
   2-Acyl-sn-glycero-3-phosphoethanolamine (n-C16:1) + H2O => sn-Glycero-3-phosphoethanolamine + H+ + Hexadecenoate (n-C16:1)  (cytosol)
   Genes: EC3006_RS03250 or WP_000487654.1

192. Lysophospholipase L2 (2-acylglycerophosphoethanolamine, n-C18:0), EC 3.1.1.5
   2-Acyl-sn-glycero-3-phosphoethanolamine (n-C18:0) + H2O => sn-Glycero-3-phosphoethanolamine + H+ + octadecanoate (n-C18:0)  (cytosol)
   Genes: EC3006_RS03250 or WP_000487654.1

193. Lysophospholipase L2 (2-acylglycerophosphoethanolamine, n-C18:1), EC 3.1.1.5
   2-Acyl-sn-glycero-3-phosphoethanolamine (n-C18:1) + H2O => sn-Glycero-3-phosphoethanolamine + H+ + octadecenoate (n-C18:1)  (cytosol)
   Genes: WP_000487654.1 or EC3006_RS03250

194. Lysophospholipase L2 (2-acylglycerophosphoglycerol, n-C12:0), EC 3.1.1.5
   2-Acyl-sn-glycero-3-phosphoglycerol (n-C12:0) + H2O => laurate + Glycerophosphoglycerol + H+  (cytosol)
   Genes: WP_000487654.1 or EC3006_RS03250

195. Lysophospholipase L2 (2-acylglycerophosphoglycerol, n-C14:0), EC 3.1.1.5
   2-Acyl-sn-glycero-3-phosphoglycerol (n-C14:0) + H2O => Glycerophosphoglycerol + H+ + tetradecanoate (n-C14:0)  (cytosol)
   Genes: EC3006_RS03250 or WP_000487654.1

196. Lysophospholipase L2 (2-acylglycerophosphoglycerol, n-C14:1), EC 3.1.1.5
   2-Acyl-sn-glycero-3-phosphoglycerol (n-C14:1) + H2O => Glycerophosphoglycerol + H+ + tetradecenoate (n-C14:1)  (cytosol)
   Genes: WP_000487654.1 or EC3006_RS03250

197. Lysophospholipase L2 (2-acylglycerophosphoglycerol, n-C16:0), EC 3.1.1.5
   2-Acyl-sn-glycero-3-phosphoglycerol (n-C16:0) + H2O => Glycerophosphoglycerol + H+ + Hexadecanoate (n-C16:0)  (cytosol)
   Genes: EC3006_RS03250 or WP_000487654.1

198. Lysophospholipase L2 (2-acylglycerophosphoglycerol, n-C16:1), EC 3.1.1.5
   2-Acyl-sn-glycero-3-phosphoglycerol (n-C16:1) + H2O => Glycerophosphoglycerol + H+ + Hexadecenoate (n-C16:1)  (cytosol)
   Genes: WP_000487654.1 or EC3006_RS03250

199. Lysophospholipase L2 (2-acylglycerophosphoglycerol, n-C18:0), EC 3.1.1.5
   2-Acyl-sn-glycero-3-phosphoglycerol (n-C18:0) + H2O => Glycerophosphoglycerol + H+ + octadecanoate (n-C18:0)  (cytosol)
   Genes: EC3006_RS03250 or WP_000487654.1

200. Lysophospholipase L2 (2-acylglycerophosphoglycerol, n-C18:1), EC 3.1.1.5
   2-Acyl-sn-glycero-3-phosphoglycerol (n-C18:1) + H2O => Glycerophosphoglycerol + H+ + octadecenoate (n-C18:1)  (cytosol)
   Genes: EC3006_RS03250 or WP_000487654.1

201. Serine-phosphoethanolamine ethanolaminephosphohydrolase
   H2O + Serine phosphoethanolamine <=> O-phosphonatoethanaminium(1-) + H+ + L-serine  (cytosol)
   Genes: EC3006_RS07180

202. Phosphoethanolamine Cytidyltransferase, EC 2.7.7.14
   CTP + O-phosphonatoethanaminium(1-) + H+ => CDP-ethanolamine(1-) + Diphosphate  (cytosol)
   Genes: EC3006_RS19840

203. Alkyl Acylglycerol Phosphoethanolamine Transferase
   1-alkyl 2-acylglycerol + CDP-ethanolamine(1-) + H+ => 1-alkyl 2-acylglycerol 3-phosphoethanolamine + CMP + H2O  (cytosol)
   Genes: WP_000964131.1 or EC3006_RS22430

204. S-Adenosyl-L-Methionine:Ethanolamine-Phosphate N-Methyltransferase, EC 2.1.1.103
   S-Adenosyl-L-methionine + O-phosphonatoethanaminium(1-) <=> N-methylethanolaminium phosphate(1-) + S-Adenosyl-L-homocysteine + H+  (cytosol)
   Genes: WP_000139044.1

205. CTP:N-methylethanolamine-phosphate cytidylyltransferase
   N-methylethanolaminium phosphate(1-) + CTP + H+ <=> CDP-N-methylethanolamine + Diphosphate  (cytosol)
   Genes: EC3006_RS08445 or WP_000246138.1